# Phosphotransferase system (PTS) - Enterobacter sp. E20
KEGG pathway enx02060
Organism: Enterobacter sp. E20 (Prokaryotes > Bacteria > Enterobacteria > Enterobacter)
Projected from a reference pathway through KEGG orthologs, so not all of it need apply to this organism.
Only part of this genome's gene assignments is listed here.
Class: Environmental Information Processing > Membrane transport

The phosphoenolpyruvate (PEP)-dependent phosphotransferase system (PTS) is a major mechanism used by bacteria for uptake of carbohydrates, particularly hexoses, hexitols, and disaccharides, where the source of energy is from PEP. The PTS consists of two general components, enzyme I (EI) and histidine phosphocarrier protein (HPr), and of membrane-bound sugar specific permeases (enzymes II). Each enzyme II (EII) complex consists of one or two hydrophobic integral membrane domains (domains C and D) and two hydrophilic domains (domains A and B). EII complexes may exist as distinct proteins or as a single multidomain protein. The PTS catalyzes the uptake of carbohydrates and their conversion into their respective phosphoesters during transport. There are four successive phosphoryl transfers in the PTS. Initial autophosphorylation of EI, using PEP as a substrate, is followed by transfer of the phosphoryl group from EI to HPr. EIIA catalyzes the self-phosphoryl transfer from HPr after which the phosphoryl group is transferred to histidine or cysteine residues of EIIB. The sugar is transported through the membrane-bound EIIC and is phosphorylated by the appropriate sugar-specific EIIB.

Interactions and regulation (reference wiring, genes placed by orthology):
* Key: -> activation, -| inhibition, => induced expression, =| repressed expression, --- binding, -+- dissociation, ..> indirect effect, -/- lost interaction, ... state change.
* NI40_016070 [ptsI] -> NI40_016065 [ptsH] (phosphorylation)
* NI40_016065 [ptsH] -> the complex of NI40_016075 [crr] + NI40_008475 [ptsG]; NI40_005900 [nagE]; the complex of NI40_009795 [malX]/NI40_016490 [malX]/NI40_017685 [malX] + NI40_016075 [crr]; NI40_011480 [scrA]/NI40_016645 [scrA]; NI40_015020 [bglF]; the complex of NI40_017430 [ascF] + NI40_016075 [crr]; the complex of NI40_002505 [treB] + NI40_016075 [crr]; NI40_016075 [crr]; the complex of NI40_000195 [celB] group (NI40_000195 [celB], NI40_002985 [celB], NI40_006525 [celB], NI40_009185 [celB], NI40_016255 [celB]) + NI40_000200 [celA] group (NI40_000200 [celA], NI40_000985 [celA], NI40_009180 [celA], NI40_010580 [celA]) + NI40_000185 [celC]/NI40_000980 [celC]/NI40_009190 [celC]; NI40_000660 [mtlA]; the complex of NI40_013445 [manZ] + NI40_013440 [manY] + NI40_013435 [manX]; the complex of srlE + NI40_017370 [srlB] + srlA; the complex of NI40_015645 [ulaA] + NI40_015655 [ulaC] + NI40_015650 [ulaB]; NI40_005055 [ptsG] (phosphorylation)
* The complex of NI40_016075 [crr] + NI40_008475 [ptsG] is linked to D-Glucose 6-phosphate (relation type not given)
* The complex of NI40_013445 [manZ] + NI40_013440 [manY] + NI40_013435 [manX] is linked to D-Mannose 6-phosphate (relation type not given)
* NI40_005055 [ptsG] is linked to D-Glucose 6-phosphate (relation type not given)
* NI40_005900 [nagE] is linked to N-Acetyl-D-glucosamine 6-phosphate (relation type not given)
* The complex of NI40_009795 [malX]/NI40_016490 [malX]/NI40_017685 [malX] + NI40_016075 [crr] is linked to Maltose 6'-phosphate/D-Glucose 6-phosphate (relation type not given)
* NI40_015020 [bglF] is linked to Arbutin 6-phosphate/Salicin 6-phosphate (relation type not given)
* NI40_011480 [scrA]/NI40_016645 [scrA] is linked to Sucrose 6-phosphate (relation type not given)
* The complex of NI40_017430 [ascF] + NI40_016075 [crr] is linked to Arbutin 6-phosphate/Salicin 6-phosphate/6-Phospho-beta-D-glucosyl-(1,4)-D-glucose (relation type not given)
* NI40_016075 [crr] is linked to N-Acetylmuramic acid 6-phosphate (relation type not given)
* The complex of NI40_002505 [treB] + NI40_016075 [crr] is linked to alpha,alpha'-Trehalose 6-phosphate (relation type not given)
* The complex of srlE + NI40_017370 [srlB] + srlA is linked to Sorbitol 6-phosphate (relation type not given)
* NI40_000660 [mtlA] is linked to D-Mannitol 1-phosphate (relation type not given)
* The complex of NI40_015645 [ulaA] + NI40_015655 [ulaC] + NI40_015650 [ulaB] is linked to L-Ascorbate 6-phosphate (relation type not given)
* The complex of NI40_000195 [celB] group + NI40_000200 [celA] group + NI40_000185 [celC]/NI40_000980 [celC]/NI40_009190 [celC] is linked to N,N'-Diacetylchitobiose 6'-phosphate/6-Phospho-beta-D-glucosyl-(1,4)-D-glucose (relation type not given)
* NI40_016070 [ptsI] -> NI40_015150 [fruB]/NI40_016065 [ptsH] (phosphorylation)
* NI40_015150 [fruB]/NI40_016065 [ptsH] -> NI40_015140 [fruA] (phosphorylation)
* D-Glucose is linked to the complex of NI40_016075 [crr] + NI40_008475 [ptsG] (relation type not given)
* D-Mannose is linked to the complex of NI40_013445 [manZ] + NI40_013440 [manY] + NI40_013435 [manX] (relation type not given)
* fruK is linked to beta-D-Fructose 1,6-bisphosphate (relation type not given)
* N-Acetyl-D-glucosamine is linked to NI40_005900 [nagE] (relation type not given)
* Maltose/D-Glucose is linked to the complex of NI40_009795 [malX]/NI40_016490 [malX]/NI40_017685 [malX] + NI40_016075 [crr] (relation type not given)
* D-Glucose/D-Glucoside is linked to NI40_005055 [ptsG] (relation type not given)
* NI40_017915 [ptsP] -> NI40_019825 [ptsO] (phosphorylation)
* NI40_019825 [ptsO] -> NI40_019815 [ptsN] (phosphorylation)
* Sucrose is linked to NI40_011480 [scrA]/NI40_016645 [scrA] (relation type not given)
* Arbutin/Salicin is linked to NI40_015020 [bglF] (relation type not given)
* Arbutin/Salicin/Cellobiose is linked to the complex of NI40_017430 [ascF] + NI40_016075 [crr] (relation type not given)
* Nitrogen is linked to NI40_019815 [ptsN] (relation type not given)
* alpha,alpha-Trehalose is linked to the complex of NI40_002505 [treB] + NI40_016075 [crr] (relation type not given)
* N-Acetylmuramate is linked to NI40_016075 [crr] (relation type not given)
* D-Sorbitol is linked to the complex of srlE + NI40_017370 [srlB] + srlA (relation type not given)
* Mannitol is linked to NI40_000660 [mtlA] (relation type not given)
* Ascorbate is linked to the complex of NI40_015645 [ulaA] + NI40_015655 [ulaC] + NI40_015650 [ulaB] (relation type not given)
* Cellobiose/Chitobiose is linked to the complex of NI40_000195 [celB] group + NI40_000200 [celA] group + NI40_000185 [celC]/NI40_000980 [celC]/NI40_009190 [celC] (relation type not given)

Genes:
* fruK (NI40_015145): 1-phosphofructokinase [K00882; EC 2.7.1.56]
* NI40_000070: PTS alpha-glucoside transporter subunit IICB [K02750; EC 2.7.1.208, 2.7.1.-]
* NI40_017430: PTS cellobiose transporter subunit IIBC [K02753; EC 2.7.1.-]
* NI40_015020: PTS beta-glucoside transporter subunit IIABC [K02757; EC 2.7.1.-]
* NI40_000185: molecular chaperone TorD [K02759; EC 2.7.1.196, 2.7.1.205]
* NI40_000980: PTS lactose transporter subunit IIA [K02759; EC 2.7.1.196, 2.7.1.205]
* NI40_009190: PTS N N'-diacetylchitobiose transporter subunit IIA [K02759; EC 2.7.1.196, 2.7.1.205]
* NI40_000200: PTS lactose transporter subunit IIB [K02760; EC 2.7.1.196, 2.7.1.205]
* NI40_000985: PTS cellobiose transporter subunit IIB [K02760; EC 2.7.1.196, 2.7.1.205]
* NI40_009180: PTS N N'-diacetylchitobiose transporter subunit IIB [K02760; EC 2.7.1.196, 2.7.1.205]
* NI40_010580: PTS cellobiose transporter subunit IIB [K02760; EC 2.7.1.196, 2.7.1.205]
* NI40_000195: PTS cellobiose transporter subunit IIC [K02761]
* NI40_002985: PTS cellobiose transporter subunit IIC [K02761]
* NI40_006525: PTS cellobiose transporter subunit IIC [K02761]
* NI40_009185: PTS N N'-diacetylchitobiose transporter subunit IIC [K02761]
* NI40_016255: PTS lactose transporter subunit IIC [K02761]
* NI40_015140: PTS fructose transporter subunit IIBC [K02770; EC 2.7.1.202]
* NI40_016075: PTS glucose transporter subunit IIA [K02777; EC 2.7.1.-]
* NI40_008475: PTS glucose-specific subunit IIBC [K02779; EC 2.7.1.199]
* NI40_017370: PTS glucitol/sorbitol transporter subunit IIA [K02781; EC 2.7.1.198]
* srlE (NI40_017365): PTS glucitol/sorbitol transporter subunit IIB [K02782; EC 2.7.1.198]
* srlA (NI40_017360): PTS glucitol/sorbitol transporter subunit IIC [K02783]
* NI40_016065: PTS sugar transporter [K02784]
* NI40_009795: PTS sugar transporter subunit IIBC [K02791; EC 2.7.1.199, 2.7.1.208]
* NI40_016490: PTS glucose transporter subunit IIBC [K02791; EC 2.7.1.199, 2.7.1.208]
* NI40_017685: PTS glucose transporter subunit IIB [K02791; EC 2.7.1.199, 2.7.1.208]
* NI40_013435: PTS mannose transporter subunit IIAB [K02794; EC 2.7.1.191]
* NI40_013440: PTS mannose transporter subunit IIC [K02795]
* NI40_013445: PTS mannose transporter subunit IID [K02796]
* NI40_000660: PTS mannitol transporter subunit IICBA [K02800; EC 2.7.1.197]
* NI40_005900: PTS N-acetyl glucosamine transporter subunit IIABC [K02804; EC 2.7.1.193]
* NI40_019815: transcriptional regulator [K02806; EC 2.7.1.-]
* NI40_011480: PTS sucrose transporter subunit IIBC [K02810; EC 2.7.1.211]
* NI40_016645: PTS sugar transporter subunit IIC [K02810; EC 2.7.1.211]
* NI40_002505: PTS maltose transporter subunit IIBC [K02819; EC 2.7.1.201]
* NI40_015655: PTS ascorbate transporter subunit IIA [K02821; EC 2.7.1.194]
* NI40_015650: PTS mannitol transporter subunit IIB [K02822; EC 2.7.1.194]
* NI40_015645: PTS ascorbate transporter subunit IIC [K03475]
* NI40_016070: phosphoenolpyruvate-protein phosphotransferase [K08483; EC 2.7.3.9]
* NI40_017915: phosphoenolpyruvate-protein phosphotransferase [K08484; EC 2.7.3.9]
* NI40_019825: phosphohistidinoprotein-hexose phosphotransferase [K08485]
* NI40_015150: bifunctional PTS fructose transporter subunit IIA/HPr protein [K11183; EC 2.7.1.202]
* NI40_005055: PTS N-acetylglucosamine transporter subunit IICB [K20118; EC 2.7.1.199]
